One subsystem of Path2Models BMID000000141684, a genome-scale metabolic model of Agrobacterium vitis (strain S4 / ATCC BAA-846): 19 reactions and 13 genes.
The model assigns no subsystems; reactions are grouped by the KEGG pathway of their KEGG reaction, so a group may be only a fragment of its pathway. Arrows are two-way because the pipeline did not curate directions.

1. Pyridoxamine-5'-phosphate:oxygen oxidoreductase (deaminating), EC 1.4.3.5
   H2O + pyridoxamine 5'-phosphate(1-) + dioxygen <-> NH4(+) + pyridoxal 5'-phosphate + hydrogen peroxide  (intracellular)
   Genes: Avi_1026 or MetaCyc_GH2Y_785_MONOMER
   KEGG R00277

2. Pyridoxamine:oxygen oxidoreductase (deaminating), EC 1.4.3.5
   H2O + dioxygen + pyridoxaminium(1+) <-> NH4(+) + hydrogen peroxide + pyridoxal  (intracellular)
   Genes: Avi_1026
   KEGG R01710

3. ATP:pyridoxal 5'-phosphotransferase, EC 2.7.1.35
   H(+) + pyridoxal 5'-phosphate + ADP <-> ATP + pyridoxal  (intracellular)
   Genes: Avi_4367
   KEGG R00174

4. Pyridoxine:oxygen oxidoreductase (deaminating), EC 1.1.3.12, 1.4.3.5
   dioxygen + pyridoxine <-> hydrogen peroxide + pyridoxal  (intracellular)
   Genes: Avi_1026
   KEGG R01711

5. Pyridoxine:NADP+ 4-oxidoreductase, EC 1.1.1.65
   H(+) + pyridoxal + NADPH <-> pyridoxine + NADP(+)  (intracellular)
   Genes: Avi_1026
   KEGG R01708

6. ATP:pyridoxine 5'-phosphotransferase, EC 2.7.1.-, 2.7.1.35
   H(+) + pyridoxine 5'-phosphate(2-) + ADP <-> ATP + pyridoxine  (intracellular)
   Genes: Avi_4367
   KEGG R01909

7. pyridoxine-5'-phosphate phosphohydrolase, EC 3.1.3.74
   H2O + pyridoxine 5'-phosphate(2-) <-> pyridoxine + phosphate  (intracellular)
   Genes: Avi_4367
   KEGG R01911

8. pyridoxal-5'-phosphate phosphohydrolase, EC 3.1.3.74
   pyridoxal + phosphate <-> pyridoxal 5'-phosphate + H2O  (intracellular)
   Genes: Avi_4367
   KEGG R00173

9. Pyridoxine 5-phosphate:oxygen oxidoreductase, EC 1.4.3.5
   dioxygen + pyridoxine 5'-phosphate(2-) <-> pyridoxal 5'-phosphate + hydrogen peroxide  (intracellular)
   Genes: Avi_1026 or MetaCyc_GH2Y_785_MONOMER
   KEGG R00278

10. Pyridoxamine-5'-phosphate:2-oxoglutarate aminotransferase, EC 2.6.1.54, 4.1.3.38
   pyruvate + pyridoxamine 5'-phosphate(1-) <-> D-alanine zwitterion + pyridoxal 5'-phosphate  (intracellular)
   Genes: MetaCyc_GH2Y_2513_MONOMER
   KEGG R01147

11. ATP:pyridoxal 5'-phosphotransferase, EC 2.7.1.35
   H(+) + pyridoxamine 5'-phosphate(1-) + ADP <-> ATP + pyridoxaminium(1+)  (intracellular)
   Genes: Avi_4367 or MetaCyc_GH2Y_3291_MONOMER
   KEGG R02493

12. pyridoxamine-5'-phosphate phosphohydrolase, EC 3.1.3.74
   H2O + pyridoxamine 5'-phosphate(1-) <-> pyridoxaminium(1+) + phosphate  (intracellular)
   Genes: Avi_4367
   KEGG R02494

13. pyridoxine 5'-phosphate synthase, EC 2.6.99.2
   H(+) + 2 H2O + pyridoxine 5'-phosphate(2-) + phosphate <-> 3-ammonio-2-oxopropyl phosphate(1-) + 1-deoxy-D-xylulose 5-phosphate(2-)  (intracellular)
   Genes: Avi_2794 or MetaCyc_GH2Y_2104_MONOMER
   KEGG R05838

14. R07406, EC 1.1.1.262
   2 H(+) + (2S)-2-amino-3-oxo-4-(phosphonatooxy)butanoate <-> 3-ammonio-2-oxopropyl phosphate(1-) + CO(2)  (intracellular)
   KEGG R07406

15. O-Phospho-4-hydroxy-L-threonine phospho-lyase (adding water), EC 4.2.3.1
   H2O + 4-(phosphonooxy)-L-threonine <-> 4-hydroxy-L-threonine + phosphate  (intracellular)
   Genes: Avi_1075
   KEGG R05086

16. NAD-dependent threonine 4-phosphate dehydrogenase, EC 1.1.1.262
   2 H(+) + NADH(2-) + (2S)-2-amino-3-oxo-4-(phosphonatooxy)butanoate <-> 4-(phosphonooxy)-L-threonine + NAD(+)  (intracellular)
   Genes: Avi_1538
   KEGG R05681

17. 4-phospho-D-erythronate:NAD+ 2-oxidoreductase, EC 1.1.1.290
   H(+) + NADH(2-) + (R)-3-hydroxy-2-oxo-4-(phosphonatoooxy)butanoate <-> 4-O-phosphonato-D-erythronate(3-) + NAD(+)  (intracellular)
   Genes: MetaCyc_GH2Y_2695_MONOMER
   KEGG R04210

18. D-erythrose 4-phosphate:NAD+ oxidoreductase, EC 1.2.1.72
   H2O + D-erythrose 4-phosphate(2-) + NAD(+) <-> 2 H(+) + NADH(2-) + 4-O-phosphonato-D-erythronate(3-)  (intracellular)
   Genes: MetaCyc_GH2Y_2725_MONOMER
   KEGG R01825

19. O-Phospho-4-hydroxy-L-threonine:2-oxoglutarate aminotransferase, EC 2.6.1.52
   2-oxoglutarate + 4-(phosphonooxy)-L-threonine <-> (R)-3-hydroxy-2-oxo-4-(phosphonatoooxy)butanoate + L-glutamate  (intracellular)
   Genes: Avi_3596 or MetaCyc_GH2Y_2696_MONOMER
   KEGG R05085

Subsystem: Vitamin B6 metabolism